Arginine and proline metabolism in Helicobacter pylori oki898
Subsystem of 1382927.3 (emmamglass/PATHGENN), a genome-scale metabolic model of Helicobacter pylori oki898. It holds 17 reactions and 15 genes.
The model file names no subsystems; reactions are grouped by the subsystem or pathway that their identifiers have in BiGG, VMH, KEGG or MetaCyc, so a group may be only a fragment of its pathway.
Identifiers like hpyc:HPOKI112_01760 are KEGG genes, often of other species, which seem to stand in for this genome's matching genes.

1. 4-Guanidinobutanamide amidohydrolase (rxn38142_c), EC 3.5.1.4
   4-Guanidinobutanamide + H2O -> 4-Guanidinobutanoate + NH3  (cytosol)
   Genes: hpyc:HPOKI112_01760 or vei:Veis_0353

2. ARGDC (rxn35371_c), EC 4.1.1.19
   L-Arginine + H+ <-> CO2 + Agmatine  (cytosol)
   Genes: hpyb:HPOKI102_05410

3. AGMATINE-DEIMINASE-RXN (rxn30602_c), EC 3.5.3.12
   Agmatine + H2O -> NH3 + N-Carbamoylputrescine  (cytosol)
   Genes: hpl:HPB8_1522 or hpyc:HPOKI112_00270

4. N-Carbamoylputrescine amidohydrolase (rxn00853_c), EC 3.5.1.53
   N-Carbamoylputrescine + H2O + 2 H+ -> CO2 + Putrescine + NH3  (cytosol)
   Genes: hpyb:HPOKI102_03260

5. Proline Racemase (rxn00933_c), EC 5.1.1.4
   L-Proline -> D-Proline  (cytosol)
   Genes: hdi:HDIA_0807

6. 1-pyrroline-5-carboxylate reductase (rxn38909_c), EC 1.5.1.2
   NADP + L-Proline <-> 1-Pyrroline-5-carboxylate + NADPH + 2 H+  (cytosol)
   Genes: hpyj:HPOKI898_06105

7. 1-pyrroline-5-carboxylate reductase (rxn38910_c), EC 1.5.1.2
   NAD + L-Proline <-> NADH + 2 H+ + 1-Pyrroline-5-carboxylate  (cytosol)
   Genes: hpyj:HPOKI898_06105

8. HPROa (rxn30397_c), EC 1.5.1.2
   trans-4-Hydroxy-L-proline + NAD <-> 3-Hydroxy-L-1-pyrroline-5-carboxylate + NADH + 2 H+  (cytosol)
   Genes: hpyj:HPOKI898_06105

9. L-hydroxyproline dehydrogenase (NADP) (rxn30398_c), EC 1.5.1.2
   NADP + trans-4-Hydroxy-L-proline <-> NADPH + 2 H+ + 3-Hydroxy-L-1-pyrroline-5-carboxylate  (cytosol)
   Genes: hpyj:HPOKI898_06105

10. L-erythro-4-Hydroxyglutamate:2-oxoglutarate aminotransferase (rxn32253_c), EC 2.6.1.1, 2.6.1.23
   (2S,4R)-2-amino-4-hydroxypentanedioate + 2-Oxoglutarate <-> (2R)-2-hydroxy-4-oxopentanedioate + L-Glutamate  (cytosol)
   Genes: hpyj:HPOKI898_03660

11. L-Glutamate 5-semialdehyde:NAD+ oxidoreductase (rxn33820_c), EC 1.2.1.88, 1.5.1.12
   L-Glutamate5-semialdehyde + H2O + NAD <-> NADH + L-Glutamate + 2 H+  (cytosol)
   Genes: hpyf:HPOKI422_00545

12. ARGINASE-RXN (rxn31988_c), EC 3.5.3.1
   H2O + L-Arginine <-> Ornithine + Urea  (cytosol)
   Genes: hpyb:HPOKI102_07795

13. L-erythro-4-Hydroxyglutamate:NAD+ oxidoreductase (rxn03424_c), EC 1.5.1.12, 1.5.99.8
   4-Hydroxy-L-glutamate + NADH + 2 H+ <-> L-4-Hydroxyglutamatesemialdehyde + H2O + NAD  (cytosol)
   Genes: hpyf:HPOKI422_00545

14. Creatinine iminohydrolase (rxn02090_c), EC 3.5.4.1, 3.5.4.21
   Creatinine + H2O + H+ <-> N-Methylhydantoin + NH3  (cytosol)
   Genes: loki:Lokiarch_40350

15. N-Methylimidazolidine-2,4-dione amidohydrolase (ATP-hydrolysing) (rxn02281_c), EC 3.5.2.14
   N-Methylhydantoin + 2 H2O + ATP -> N-Carbamoylsarcosine + ADP + Phosphate + 2 H+  (cytosol)
   Genes: bts:Btus_1120 or hpa:HPAG1_0680

16. carboxyspermidine carboxy-lyase (spermidine-forming) (rxn15949_c), EC 4.1.1.-, 4.1.1.96
   (2S)-2-amino-5-[(3-aminopropyl)amino]pentanoate + H+ -> CO2 + Spermidine  (cytosol)
   Genes: hpyb:HPOKI102_00125

17. carboxynorspermidine carboxy-lyase (norspermidine-forming) (rxn15950_c), EC 4.1.1.-, 4.1.1.96
   (2S)-2-amino-4-[(3-aminopropyl)amino]butanoate + H+ -> Bis(3-aminopropyl)amine + CO2  (cytosol)
   Genes: hpyb:HPOKI102_00125

Genes: hpyb:HPOKI102_03260, hpl:HPB8_1522, hpyc:HPOKI112_00270, hpyc:HPOKI112_01760, vei:Veis_0353, bts:Btus_1120, hpa:HPAG1_0680, hpyb:HPOKI102_05410, hdi:HDIA_0807, hpyj:HPOKI898_06105, hpyj:HPOKI898_03660, hpyb:HPOKI102_07795, hpyf:HPOKI422_00545, loki:Lokiarch_40350, hpyb:HPOKI102_00125